Phenylalanine metabolism in Azobacteroides pseudotrichonymphae genomovar. CFP2
Subsystem of Path2Models BMID000000141233, a genome-scale metabolic model of Azobacteroides pseudotrichonymphae genomovar. CFP2. It holds 5 reactions and 4 genes.
The model assigns no subsystems; reactions are grouped by the KEGG pathway of their KEGG reaction, so a group may be only a fragment of its pathway. Arrows are two-way because the pipeline did not curate directions.

reaction | equation | compartment | EC | gene rule | PMID
L-Phenylalanine:2-oxoglutarate aminotransferase | 2-oxoglutarate + L-phenylalanine ⇌ keto-phenylpyruvate + L-glutamate | intracellular | 2.6.1.1, 2.6.1.24, 2.6.1.42, 2.6.1.5, 2.6.1.57, 2.6.1.58, 2.6.1.60, 2.6.1.7, 2.6.1.9 | CFPG_032 or CFPG_356 or CFPG_438 | -
L-phenylalanine:NAD+ oxidoreductase (deaminating) | H2O + NAD(+) + L-phenylalanine ⇌ H(+) + NADH(2-) + NH4(+) + keto-phenylpyruvate | intracellular | 1.4.1.20, 1.4.1.9 | CFPG_032 or CFPG_356 or CFPG_438 | -
(S)-3-hydroxyacyl-CoA:NAD+ oxidoreductase | H(+) + NADH(2-) + 3-oxoadipyl-CoA(5-) ⇌ 3-hydroxyadipyl-CoA + NAD(+) | intracellular | 1.1.1.157, 1.1.1.35 | CFPG_107 | -
L-Phenylalanine:oxygen oxidoreductase (deaminating) | H2O + dioxygen + L-phenylalanine ⇌ NH4(+) + keto-phenylpyruvate + hydrogen peroxide | intracellular | 1.4.3.2 | CFPG_032 or CFPG_356 or CFPG_438 | -
L-phenylalanine:pyruvate aminotransferase | pyruvate + L-phenylalanine ⇌ keto-phenylpyruvate + L-alanine zwitterion | intracellular | 2.6.1.58 | CFPG_032 or CFPG_356 or CFPG_438 | -

Genes: CFPG_032, CFPG_356, CFPG_438, CFPG_107